AGORA2 Lachnoclostridium nov ERR2230109: Respiration
Organism: Lachnoclostridium nov ERR2230109
5 reactions and 4 genes.
Reactions are grouped by the subsystem they have in other AGORA2 strains.

reaction | equation | compartment | EC | gene rule | PMID
ATP synthase (four protons for one ATP) | ADP [cytoplasm] + 4 H+ [extracellular] + phosphate [cytoplasm] => ATP [cytoplasm] + H2O [cytoplasm] + 3 H+ [cytoplasm] | several | 3.6.3.14 | - | -
cytochrome oxidase bd (ubiquinol-8: 2 protons) | 2 H+ [cytoplasm] + 0.5 O2 [cytoplasm] + Ubiquinol-8 [cytoplasm] => H2O [cytoplasm] + 2 H+ [extracellular] + Ubiquinone-8 [cytoplasm] | several | 1.10.3.14 | ERR2230109.contigs.RAST.CDS.284 and ERR2230109.contigs.RAST.CDS.285 and unknown genes | -
NADH dehydrogenase (menaquinone-8 & 0 protons) | H+ + Menaquinone 8 + NADH => Menaquinol 8 + NAD+ | cytoplasm | 1.6.5.3 | ERR2230109.contigs.RAST.CDS.323 or ERR2230109.contigs.RAST.CDS.522 | -
NADH dehydrogenase (ubiquinone-8 ) | H+ + NADH + Ubiquinone-8 => NAD+ + Ubiquinol-8 | cytoplasm | 1.6.5.3 | ERR2230109.contigs.RAST.CDS.522 or ERR2230109.contigs.RAST.CDS.323 | -
NADH dehydrogenase (demethylmenaquinone-8 & 0 protons) | 2-Demethylmenaquinone 8 + H+ + NADH => 2-Demethylmenaquinol 8 + NAD+ | cytoplasm | 1.6.5.3 | ERR2230109.contigs.RAST.CDS.323 or ERR2230109.contigs.RAST.CDS.522 | -